A KEGG organism pathway
Organism: Erythrobacter litoralis HTCC2594 (Prokaryotes > Bacteria > Alphaproteobacteria > Erythrobacter)
Genes are placed on KEGG's reference pathway by orthology. The organism may not use every step.

Genes:
- ELI_05665: RNA polymerase sigma-70 factor [K03086]
- ELI_14235: sigma54-like protein [K03092]

This pathway is Flagellar assembly - Erythrobacter litoralis HTCC2594.
KEGG pathway eli02040
Class: Cellular Processes > Cell motility
